Organism: Haemophilus haemolyticus
Category: Metabolite Pathway / Metabolic
Propagated by homology from SMP0653513

Summary:
The metabolism of 1-Acyl-sn-glycero-3-phosphoethanolamine compounds represents a tightly coordinated sequence of biosynthetic and degradative processes that connect lipid metabolism with central carbon pathways such as glycolysis. The pathway typically begins with the formation of glycerol 3-phosphate, generated through the NADPH-dependent reduction of dihydroxyacetone phosphate (DHAP) by glycerol-3-phosphate dehydrogenase, linking the lipid pathway to glycolytic intermediates. This glycerol 3-phosphate then serves as a foundational scaffold for phospholipid biosynthesis. In the first acylation step, glycerol-3-phosphate acyltransferase transfers an acyl group from a corresponding acyl-CoA (such as lauroyl-, myristoyl-, or palmitoyl-CoA) to the sn-1 position, producing a lysophosphatidic acid (LysoPA) species. A second acyl chain, typically unsaturated, is added at the sn-2 position by 1-acylglycerol-3-phosphate O-acyltransferase, forming a fully acylated phosphatidic acid (PA). This PA is then activated by CDP-diglyceride synthetase using cytidine triphosphate (CTP) to yield CDP-diacylglycerol (CDP-DG), a key intermediate in the biosynthesis of phospholipids. Through the action of phosphatidylserine synthase, L-serine is incorporated to form phosphatidylserine (PS), which is subsequently decarboxylated by phosphatidylserine decarboxylase to produce phosphatidylethanolamine (PE). This PE can then undergo N-acylation of its ethanolamine headgroup, catalyzed by phospholipase A1, which transfers an additional acyl group (often saturated) from an acyl-CoA to form 1-Acyl-sn-glycero-3-phosphoethanolamine (N-acyl-PE). At this point, the N-acyl-PE molecule may function as a membrane-associated signaling or structural lipid. However, it can also be routed back into central metabolism. Glycerophosphoryl diester phosphodiesterase hydrolyzes the compound to yield 1-acyl-sn-glycerol 3-phosphate, ethanolamine, and a proton. The liberated ethanolamine is further catabolized by ethanolamine ammonia-lyase, which converts it into acetaldehyde and ammonia. Acetaldehyde is then oxidized by acetaldehyde dehydrogenase in the presence of NAD⁺ and Coenzyme A to form acetyl-CoA, a core metabolic intermediate that feeds directly into the TCA cycle or glycolysis via the acetyl-CoA.

Pathway: 2-Acyl-sn-glycero-3-phosphoethanolamine (N-C12:0) metabolism (SMP0699487)